AGORA2 Enterococcus faecalis TX0312: Histidine metabolism
Organism: Enterococcus faecalis TX0312
4 reactions and 5 genes.

- N-Formimidoyl-L-glutamate + H2O + H+ => Formamide + L-glutamate in the cytosol. formimidoylglutamase (EC 3.5.3.8), encoded by HMPREF9508_RS14850.
- L-histidine => Ammonium + Urocanate in the cytosol. Histidase (EC 4.3.1.3), encoded by WP_002382341.1.
- H2O + imidazole-4-acetaldehyde + NAD+ => 2 H+ + imidazol-4-ylacetate + NADH in the cytosol. Imidazole Acetaldeyde Dehydrogenase (EC 1.2.1.3), encoded by WP_002357511.1 or WP_002381370.1.
- H2O + N-Formyl-L-aspartate <=> L-aspartate + Formate in the cytosol. N-Formyl-L-aspartate amidohydrolase, encoded by HMPREF9508_RS06345.